One subsystem of AGORA2 Escherichia coli EC4421, a genome-scale metabolic model of Escherichia coli EC4421, version 2.01: 5 reactions and 3 genes.

- 4-Hydroxymethylsalicylate + 2 H+ + NADH + O2 -> 4-Hydroxymethylcatechol + CO2 + H2O + NAD+ in the cytosol. salicylate,NADH:oxygen oxidoreductase (EC 1.14.13.1), encoded by WP_000170147.1.
- 2 H+ + m-Cresotic acid + NADH + O2 -> 4-Methylcatechol + CO2 + H2O + NAD+ in the cytosol. salicylate,NADH:oxygen oxidoreductase (EC 1.14.13.1), encoded by WP_000170147.1.
- 2-Methylnaphthalene + Fumarate -> Naphthyl-2-methyl-succinic acid in the cytosol. Spore photoproduct lyase (EC 4.1.99.-), encoded by WP_001076997.1.
- Naphthyl-2-methyl-succinic acid + Succinyl-CoA <-> Naphthyl-2-methyl-succinyl-CoA + Succinate in the cytosol. Acetyl-CoA:acetoacetyl-CoA transferase, alpha subunit (EC 2.8.3.8) (EC 2.8.3.-), encoded by ECEC4421_RS14330 and ECEC4421_RS14330.
- 3-Methylsalicylate + 2 H+ + NADH + O2 -> 3-Methylcatechol + CO2 + H2O + NAD+ in the cytosol. salicylate,NADH:oxygen oxidoreductase (EC 1.14.13.1), encoded by WP_000170147.1.

Genes: WP_000170147.1, WP_001076997.1, ECEC4421_RS14330

Subsystem: Naphthalene degradation